Glycolysis / Gluconeogenesis in Geotalea daltonii FRC-32
Subsystem of KBase model GCF_000022265.1, a genome-scale metabolic model of Geotalea daltonii FRC-32. It holds 19 reactions and 25 genes.
The model file names no subsystems; reactions are grouped by the subsystem or pathway that their identifiers have in BiGG, VMH, KEGG or MetaCyc, so a group may be only a fragment of its pathway.

reaction | equation | compartment | EC | gene rule | PMID
rxn00305_c0: GTP:oxaloacetate carboxy-lyase (adding GTP;phosphoenolpyruvate-forming) | Oxaloacetate + GTP -> CO2 + GDP + Phosphoenolpyruvate | cytosol | 4.1.1.32 | GEOB_RS05080 | -
rxn00148_c0: ATP:pyruvate 2-O-phosphotransferase | ATP + Pyruvate <-> ADP + Phosphoenolpyruvate + H+ | cytosol | 2.7.1.40 | GEOB_RS19030 | -
rxn00459_c0: 2-phospho-D-glycerate hydro-lyase (phosphoenolpyruvate-forming) | 2-Phospho-D-glycerate <-> H2O + Phosphoenolpyruvate | cytosol | 4.2.1.11 | GEOB_RS15395 and GEOB_RS04635 | -
rxn00499_c0: (S)-Lactate:NAD+ oxidoreductase | NAD + L-Lactate <-> NADH + Pyruvate + H+ | cytosol | 1.1.1.27 | GEOB_RS02105 | -
rxn00011_c0: pyruvate:thiamin diphosphate acetaldehydetransferase (decarboxylating) | Pyruvate + TPP + H+ -> CO2 + 2-Hydroxyethyl-ThPP | cytosol | 1.2.4.1, 2.2.1.6, 4.1.1.1 | (GEOB_RS07510 and GEOB_RS07505) or (GEOB_RS09730 and GEOB_RS09725) | -
rxn02342_c0: 2-(alpha-Hydroxyethyl)thiamine diphosphate:lipoamide | Lipoamide + 2-Hydroxyethyl-ThPP <-> TPP + S-Acetyldihydrolipoamide | cytosol | 1.2.4.1 | GEOB_RS09730 and GEOB_RS09725 | -
rxn01871_c0: acetyl-CoA:enzyme N6-(dihydrolipoyl)lysine S-acetyltransferase | Acetyl-CoA + Dihydrolipoamide <-> CoA + S-Acetyldihydrolipoamide | cytosol | 2.3.1.12 | GEOB_RS09735 | -
rxn08615_c0: glycogen synthase (ADPGlc) | ADPglucose + glycogen(n-1) <-> ADP + Glycogen | cytosol | 2.4.1.21 | GEOB_RS05030 | -
rxn01169_c0: ATP:beta-D-glucose 6-phosphotransferase | ATP + beta-D-Glucose <-> ADP + H+ + beta-D-Glucose 6-phosphate | cytosol | 2.7.1.1, 2.7.1.2 | GEOB_RS14280 | -
rxn02380_c0: beta-D-Glucose 6-phosphate ketol-isomerase | beta-D-Glucose 6-phosphate <-> D-fructose-6-phosphate | cytosol | 5.3.1.9 | GEOB_RS08290 and GEOB_RS07455 | -
rxn01977_c0: alpha-D-Glucose 6-phosphate ketol-isomerase | D-glucose-6-phosphate <-> beta-D-Glucose 6-phosphate | cytosol | 5.1.3.15, 5.3.1.9 | GEOB_RS08290 and GEOB_RS07455 | -
rxn01106_c0: 2-Phospho-D-glycerate 2,3-phosphomutase | 2-Phospho-D-glycerate <-> 3-Phosphoglycerate | cytosol | 5.4.2.1, 5.4.2.11, 5.4.2.12 | GEOB_RS03030 | -
rxn01100_c0: ATP:3-phospho-D-glycerate 1-phosphotransferase | ATP + 3-Phosphoglycerate <-> ADP + 1,3-Bisphospho-D-glycerate | cytosol | 2.7.2.3 | GEOB_RS14370 | -
rxn00781_c0: D-Glyceraldehyde-3-phosphate:NAD+ oxidoreductase(phosphorylating) | NAD + Phosphate + Glyceraldehyde3-phosphate <-> NADH + H+ + 1,3-Bisphospho-D-glycerate | cytosol | 1.2.1.12, 1.2.1.59 | GEOB_RS14365 and GEOB_RS12535 | -
rxn01103_c0: 3-Phospho-D-glyceroyl phosphate phosphohydrolase | H2O + 1,3-Bisphospho-D-glycerate -> Phosphate + H+ + 3-Phosphoglycerate | cytosol | 3.6.1.7 | GEOB_RS09805 | -
rxn00782_c0: D-Glyceraldehyde-3-phosphate:NADP+ oxidoreductase(phosphorylating) | NADPH + H+ + 1,3-Bisphospho-D-glycerate -> NADP + Phosphate + Glyceraldehyde3-phosphate | cytosol | 1.2.1.13, 1.2.1.59 | GEOB_RS05810 | -
rxn00747_c0: D-glyceraldehyde-3-phosphate aldose-ketose-isomerase | Glyceraldehyde3-phosphate <-> Glycerone-phosphate | cytosol | 5.3.1.1 | GEOB_RS14375 | -
rxn00543_c0: Ethanol:NAD+ oxidoreductase | NAD + Ethanol <-> NADH + H+ + Acetaldehyde | cytosol | 1.1.1.1, 1.1.1.71 | GEOB_RS00400 and GEOB_RS01325 and GEOB_RS12475 and GEOB_RS01300 | -
rxn00704_c0: alpha-D-Glucose 1-phosphate 1,6-phosphomutase | D-glucose-6-phosphate -> Glucose-1-phosphate | cytosol | 5.4.2.2, 5.4.2.5 | - | -